28449.59 (emmamglass/PATHGENN): Fatty acid biosynthesis
Organism: Neisseria subflava
39 reactions and 21 genes.
The model file names no subsystems; reactions are grouped by the subsystem or pathway that their identifiers have in BiGG, VMH, KEGG or MetaCyc, so a group may be only a fragment of its pathway.
Gene identifiers with a prefix, such as nsf:FAH66_02390, appear to be sequence matches in KEGG and can belong to other species.

1. Acyl-Coenzyme A Ligase (rxn37337_c), EC 6.2.1.3
   Palmitate + ATP + CoA -> Palmitoyl-CoA + PPi + AMP + H+  (cytosol)
   Genes: nsf:FAH66_02390 or nsf:FAH66_02035 or bgm:CAL15_20670 or aba:Acid345_2858

2. Fatty-Acid Synthase (rxn31323_c), EC 2.3.1.85, 2.3.1.86, 4.2.1.58
   (R)-3-Hydroxyoctanoyl-[acyl-carrier protein] <-> (2E)-Octenoyl-[acp] + H2O  (cytosol)
   Genes: rgl:CS053_06415 or nsf:FAH66_09730

3. Enoyl-[Acyl-Carrier-Protein] Reductase (Nadph) (N-C8:0) (rxn34718_c), EC 1.3.1.10, 1.3.1.39, 2.3.1.85
   NADPH + H+ + (2E)-Octenoyl-[acp] <-> NADP + Octanoyl-ACP  (cytosol)
   Genes: nfv:FAH67_09190

4. 3-oxo-decanoyl-[acyl-carrier protein] synthase (rxn38486_c), EC 2.3.1.179, 2.3.1.180, 2.3.1.41
   Octanoyl-ACP + Malonyl-acyl-carrierprotein- <-> 3-oxodecanoyl-acp + CO2 + ACP  (cytosol)
   Genes: aok:A3BBH6_12050 or nsf:FAH66_07970 or nsf:FAH66_07560 or dvn:HQ394_00695 or mfla:GO485_08230 or nfv:FAH67_05750 or nsf:FAH66_03325

5. (3R)-3-Hydroxydecanoyl-[acyl-carrier-protein]:NADP+ oxidoreductase (rxn31255_c), EC 1.1.1.100, 2.3.1.85, 2.3.1.86
   NADP + (R)-3-Hydroxydecanoyl-[acyl-carrier protein] <-> NADPH + H+ + 3-oxodecanoyl-acp  (cytosol)
   Genes: nfv:FAH67_03265 or nfv:FAH67_11360

6. 3-oxo-hexanoyl-[acyl-carrier protein] synthase (rxn38482_c), EC 2.3.1.179, 2.3.1.180, 2.3.1.41
   Butyryl-ACP + Malonyl-acyl-carrierprotein- <-> 3-Oxohexanoyl-[acp] + CO2 + ACP  (cytosol)
   Genes: aok:A3BBH6_12050 or nsf:FAH66_07970 or nsf:FAH66_07560 or dvn:HQ394_00695 or mfla:GO485_08230 or nfv:FAH67_05750 or nsf:FAH66_03325

7. 3-Hydroxyhexanoyl-[Acyl-Carrier Protein] Reductase (rxn38484_c), EC 1.1.1.100, 2.3.1.85, 2.3.1.86
   NADP + D-3-Hydroxyhexanoyl-[acp] <-> NADPH + 3-Oxohexanoyl-[acp]  (cytosol)
   Genes: nfv:FAH67_03265 or nfv:FAH67_11360

8. 3-oxoacyl-[acyl-carrier-protein] synthase (rxn31276_c), EC 2.3.1.179, 2.3.1.180, 2.3.1.41
   Myristoyl-ACP + Malonyl-acyl-carrierprotein- <-> 3-oxohexadecanoyl-acp + CO2 + ACP  (cytosol)
   Genes: aok:A3BBH6_12050 or nsf:FAH66_07970 or nsf:FAH66_07560 or dvn:HQ394_00695 or mfla:GO485_08230 or nfv:FAH67_05750 or nsf:FAH66_03325

9. (3R)-3-Hydroxypalmitoyl-[acyl-carrier-protein]:NADP+ oxidoreductase (rxn31257_c), EC 1.1.1.100, 2.3.1.85, 2.3.1.86
   NADP + 2 H+ + R-3-hydroxypalmitoyl-acyl-carrierprotein- <-> NADPH + 3-oxohexadecanoyl-acp  (cytosol)
   Genes: nfv:FAH67_03265 or nfv:FAH67_11360

10. Beta-Ketoacyl-Acp Synthetase (rxn38490_c), EC 2.3.1.179, 2.3.1.180, 2.3.1.41
   Dodecanoyl-ACP + Malonyl-acyl-carrierprotein- <-> 3-oxotetradecanoyl-acp + CO2 + ACP  (cytosol)
   Genes: aok:A3BBH6_12050 or nsf:FAH66_07970 or nsf:FAH66_07560 or dvn:HQ394_00695 or mfla:GO485_08230 or nfv:FAH67_05750 or nsf:FAH66_03325

11. 3-Oxo-Meristoyl-[Acyl-Carrier Protein] Reductase (rxn38492_c), EC 1.1.1.100, 2.3.1.85, 2.3.1.86
   NADP + HMA <-> NADPH + 3-oxotetradecanoyl-acp  (cytosol)
   Genes: nfv:FAH67_03265 or nfv:FAH67_11360

12. 3-oxo-octanoyl-[acyl-carrier protein] synthase (rxn38485_c), EC 2.3.1.179, 2.3.1.180, 2.3.1.41
   Hexanoyl-ACP + H+ + Malonyl-acyl-carrierprotein- <-> 3-oxooctanoyl-acp + CO2 + ACP  (cytosol)
   Genes: aok:A3BBH6_12050 or nsf:FAH66_07970 or nsf:FAH66_07560 or dvn:HQ394_00695 or mfla:GO485_08230 or nfv:FAH67_05750 or nsf:FAH66_03325

13. (3R)-3-Hydroxyoctanoyl-[acyl-carrier-protein]:NADP+ oxidoreductase (rxn31256_c), EC 1.1.1.100, 2.3.1.85, 2.3.1.86
   NADP + (R)-3-Hydroxyoctanoyl-[acyl-carrier protein] <-> NADPH + H+ + 3-oxooctanoyl-acp  (cytosol)
   Genes: nfv:FAH67_03265 or nfv:FAH67_11360

14. Acetoacetyl-[Acyl-Carrier Protein] Synthase (rxn37965_c), EC 2.3.1.179, 2.3.1.180, 2.3.1.41
   Acetyl-ACP + Malonyl-acyl-carrierprotein- <-> Acetoacetyl-ACP + CO2 + ACP  (cytosol)
   Genes: aok:A3BBH6_12050 or nsf:FAH66_07970 or nsf:FAH66_07560 or dvn:HQ394_00695 or mfla:GO485_08230 or nfv:FAH67_05750 or nsf:FAH66_03325

15. (3R)-3-Hydroxybutanoyl-[acyl-carrier protein]:NADP+ oxidoreductase (rxn31254_c), EC 1.1.1.100, 2.3.1.85, 2.3.1.86
   NADP + (R)-3-Hydroxybutanoyl-[acyl-carrier protein] <-> NADPH + Acetoacetyl-ACP  (cytosol)
   Genes: nfv:FAH67_03265 or nfv:FAH67_11360

16. 3-oxo-dodecanoyl-[acyl-carrier protein] synthase (rxn38487_c), EC 2.3.1.179, 2.3.1.180, 2.3.1.41
   Decanoyl-ACP + Malonyl-acyl-carrierprotein- <-> 3-oxododecanoyl-acp + CO2 + ACP  (cytosol)
   Genes: aok:A3BBH6_12050 or nsf:FAH66_07970 or nsf:FAH66_07560 or dvn:HQ394_00695 or mfla:GO485_08230 or nfv:FAH67_05750 or nsf:FAH66_03325

17. 3-Oxo-Dodecanoyl-[Acyl-Carrier Protein] Reductase (rxn38489_c), EC 1.1.1.100, 2.3.1.85, 2.3.1.86
   NADP + D-3-Hydroxydodecanoyl-[acp] <-> NADPH + 3-oxododecanoyl-acp  (cytosol)
   Genes: nfv:FAH67_03265 or nfv:FAH67_11360

18. 3-Oxoacyl-[Acyl-Carrier-Protein] Synthase Homolog (rxn30096_c), EC 2.3.1.-, 2.3.1.179, 2.3.1.41
   hexadecanoyl-acp + H+ + Malonyl-acyl-carrierprotein- <-> 3-Oxostearoyl-[acp] + CO2 + ACP  (cytosol)
   Genes: aok:A3BBH6_12050 or nsf:FAH66_07970 or nsf:FAH66_07560 or dvn:HQ394_00695 or mfla:GO485_08230 or nfv:FAH67_05750 or nsf:FAH66_03325

19. FabD (rxn30156_c), EC 2.3.1.39, 2.3.1.85, 2.3.1.86
   Malonyl-CoA + H+ + ACP <-> CoA + Malonyl-acyl-carrierprotein-  (cytosol)
   Genes: nsf:FAH66_10705

20. Trans Oct-2-Enoyl-[Acp] Reductase (rxn25746_c), EC 1.3.1.9, 2.3.1.86
   NAD + Octanoyl-ACP <-> NADH + H+ + (2E)-Octenoyl-[acp]  (cytosol)
   Genes: nfv:FAH67_09190

21. Fatty-Acid Synthase (rxn31322_c), EC 2.3.1.85, 2.3.1.86, 4.2.1.58
   D-3-Hydroxyhexanoyl-[acp] <-> (2E)-Hexenoyl-[acp] + H2O  (cytosol)
   Genes: rgl:CS053_06415 or nsf:FAH66_09730

22. Enoyl-[Acyl-Carrier-Protein] Reductase (Nadph) (N-C6:0) (rxn34717_c), EC 1.3.1.10, 1.3.1.39, 2.3.1.85
   NADPH + H+ + (2E)-Hexenoyl-[acp] <-> NADP + Hexanoyl-ACP  (cytosol)
   Genes: nfv:FAH67_09190

23. Trans Hex-2-Enoyl-[Acp]-Reductase (rxn25745_c), EC 1.3.1.9, 2.3.1.86
   NAD + Hexanoyl-ACP <-> NADH + H+ + (2E)-Hexenoyl-[acp]  (cytosol)
   Genes: nfv:FAH67_09190

24. Fatty-Acid Synthase (rxn31324_c), EC 2.3.1.85, 2.3.1.86, 4.2.1.58
   (R)-3-Hydroxydecanoyl-[acyl-carrier protein] <-> (2E)-Decenoyl-[acp] + H2O + H+  (cytosol)
   Genes: rgl:CS053_06415 or nsf:FAH66_09730

25. 2enoyl-acp reductase (c10:0) (rxn31272_c), EC 1.3.1.9, 2.3.1.86
   NAD + Decanoyl-ACP <-> NADH + 2 H+ + (2E)-Decenoyl-[acp]  (cytosol)
   Genes: nfv:FAH67_09190

26. Enoyl-[Acyl-Carrier-Protein] Reductase (Nadph) (N-C10:0) (rxn34709_c), EC 1.3.1.10, 2.3.1.85
   NADPH + 2 H+ + (2E)-Decenoyl-[acp] <-> NADP + Decanoyl-ACP  (cytosol)
   Genes: nfv:FAH67_09190

27. Crotonoyl-[Acyl-Carrier-Protein] Hydratase (rxn31321_c), EC 4.2.1.58
   (R)-3-Hydroxybutanoyl-[acyl-carrier protein] <-> But-2-enoyl-[acyl-carrier protein] + H2O  (cytosol)
   Genes: rgl:CS053_06415 or nsf:FAH66_09730

28. 2enoyl-acp reductase (c4:0) (rxn31253_c), EC 1.3.1.9, 2.3.1.86
   NAD + Butyryl-ACP <-> NADH + 2 H+ + But-2-enoyl-[acyl-carrier protein]  (cytosol)
   Genes: nfv:FAH67_09190

29. Enoyl-[Acyl-Carrier-Protein] Reductase (Nadph) (N-C4:0) (rxn34716_c), EC 1.3.1.10
   NADPH + 2 H+ + But-2-enoyl-[acyl-carrier protein] <-> NADP + Butyryl-ACP  (cytosol)
   Genes: nfv:FAH67_09190

30. Fatty-Acid Synthase (rxn31325_c), EC 2.3.1.85, 2.3.1.86, 4.2.1.58
   D-3-Hydroxydodecanoyl-[acp] <-> (2E)-Dodecenoyl-[acp] + H2O  (cytosol)
   Genes: rgl:CS053_06415 or nsf:FAH66_09730

31. Trans Dodec-2-Enoyl-[Acp] Reductase (rxn25749_c), EC 1.3.1.9, 2.3.1.86
   NAD + Dodecanoyl-ACP <-> NADH + 2 H+ + (2E)-Dodecenoyl-[acp]  (cytosol)
   Genes: nfv:FAH67_09190

32. Enoyl-[Acyl-Carrier-Protein] Reductase (Nadph) (N-C12:0) (rxn34710_c), EC 1.3.1.10, 1.3.1.39, 2.3.1.85
   NADPH + 2 H+ + (2E)-Dodecenoyl-[acp] <-> NADP + Dodecanoyl-ACP  (cytosol)
   Genes: nfv:FAH67_09190

33. Fatty-Acid Synthase (rxn31326_c), EC 2.3.1.85, 2.3.1.86, 4.2.1.59
   HMA <-> (2E)-Tetradecenoyl-[acp] + H2O  (cytosol)
   Genes: rgl:CS053_06415 or nsf:FAH66_09730

34. C-acyltransferase(decarboxylating, oxoacyl- and enoyl-reducing) (rxn31275_c), EC 1.3.1.9, 2.3.1.86
   NAD + Myristoyl-ACP <-> NADH + 2 H+ + (2E)-Tetradecenoyl-[acp]  (cytosol)
   Genes: nfv:FAH67_09190

35. C-acyltransferase(decarboxylating, oxoacyl- and enoyl-reducing and (rxn30116_c), EC 1.3.1.10, 2.3.1.85
   NADP + Myristoyl-ACP <-> NADPH + 2 H+ + (2E)-Tetradecenoyl-[acp]  (cytosol)
   Genes: nfv:FAH67_09190

36. Fatty-Acid Synthase (rxn31327_c), EC 2.3.1.85, 2.3.1.86, 4.2.1.61
   R-3-hydroxypalmitoyl-acyl-carrierprotein- + 2 H+ <-> (2E)-Hexadecenoyl-[acp] + H2O  (cytosol)
   Genes: rgl:CS053_06415 or nsf:FAH66_09730

37. Hexadecanoyl-[Acyl-Carrier Protein:Malonyl-Coa (rxn31887_c), EC 1.3.1.10, 2.3.1.85
   NADPH + H+ + (2E)-Hexadecenoyl-[acp] <-> NADP + hexadecanoyl-acp  (cytosol)
   Genes: nfv:FAH67_09190

38. 2enoyl-acp reductase (c16:0) (rxn31277_c), EC 1.3.1.9, 2.3.1.86
   NAD + hexadecanoyl-acp <-> NADH + H+ + (2E)-Hexadecenoyl-[acp]  (cytosol)
   Genes: nfv:FAH67_09190

39. ACCOACr (rxn38011_c), EC 6.4.1.2
   ATP + Acetyl-CoA + H2CO3 -> ADP + Phosphate + H+ + Malonyl-CoA  (cytosol)
   Genes: nsf:FAH66_10240 or nfv:FAH67_10870 or nfv:FAH67_02015 or nsf:FAH66_04580

Genes: nsf:FAH66_02390, nsf:FAH66_02035, bgm:CAL15_20670, aba:Acid345_2858, aok:A3BBH6_12050, nsf:FAH66_07970, nsf:FAH66_07560, dvn:HQ394_00695, mfla:GO485_08230, nfv:FAH67_05750, nsf:FAH66_03325, rgl:CS053_06415, nsf:FAH66_09730, nsf:FAH66_10705, nsf:FAH66_10240, nfv:FAH67_10870, nfv:FAH67_02015, nsf:FAH66_04580, nfv:FAH67_03265, nfv:FAH67_11360, nfv:FAH67_09190